diethylphosphate degradation in an organism or community that the file does not name
Subsystem of HB (cumbof/muODE), a genome-scale metabolic model of an organism or community that the file does not name. It holds 5 reactions and 2 genes.

1. Glycerone phosphate phosphohydrolase (alkaline optimum) (rxn00743_c0), EC 3.1.3.2, 3.1.3.1
   H2O + Glycerone-phosphate -> Phosphate + Glycerone  (cytosol)
   Genes: DS996851_1_30

2. thiamin monophosphate phosphohydrolase (rxn01539_c0), EC 3.1.3.2, 3.1.3.1
   H2O + Thiamine phosphate -> Phosphate + Thiamin  (cytosol)
   Genes: DS996842_1_317 or DS996851_1_30

3. 4-Nitrophenyl phosphate phosphohydrolase (rxn02166_c0), EC 3.1.3.2, 3.1.3.1
   H2O + 4-Nitrophenyl phosphate -> Phosphate + PNP  (cytosol)
   Genes: DS996851_1_30

4. 2-Amino-4-hydroxy-6-(erythro-1,2,3-trihydroxypropyl) dihydropteridine triphosphate phosphohydrolase (alkaline optimum) (rxn03167_c0), EC 3.1.3.2, 3.1.3.1
   3 H2O + 7,8-Dihydroneopterin 3'-triphosphate -> 3 Phosphate + 2 H+ + Dihydroneopterin  (cytosol)
   Genes: DS996851_1_30

5. alkaline phosphatase (rxn25123_c0), EC 3.1.3.2, 3.1.3.1
   H2O + ethylphosphate -> Phosphate + Ethanol  (cytosol)
   Genes: DS996851_1_30

Genes: DS996851_1_30, DS996842_1_317